One subsystem of GCF_902374605.1 (pascalaldo/bigg_models_data), a genome-scale metabolic model of an organism or community that the file does not name: 3 reactions and 4 genes.
The model file names no subsystems; reactions are grouped by the subsystem or pathway that their identifiers have in BiGG, VMH, KEGG or MetaCyc, so a group may be only a fragment of its pathway.

1. Alcohol dehydrogenase  glycerol  NADP, EC 1.1.1.2, 1.1.1.21, 1.1.1.372, 1.1.1.72
   D-Glyceraldehyde + H+ + Nicotinamide adenine dinucleotide phosphate - reduced <=> Glycerol + Nicotinamide adenine dinucleotide phosphate  (cytosol)
   Genes: CLOINNGCF_902374605_01115 or CLOINNGCF_902374605_20255

2. Dihydroxyacetone kinase, EC 2.7.1.29
   ATP + Dihydroxyacetone => ADP + Dihydroxyacetone phosphate + H+  (cytosol)
   Genes: CLOINNGCF_902374605_15380

3. D-Glyceraldehyde dehydrogenase, EC 1.2.1.3
   D-Glyceraldehyde + H2O + Nicotinamide adenine dinucleotide => (R)-Glycerate + 2 H+ + Nicotinamide adenine dinucleotide - reduced  (cytosol)
   Genes: CLOINNGCF_902374605_19195

Subsystem: Glycerolipid metabolism